modelPP_Humantransferin (edkerk/pcSecYeastSpecies): Reactions with no subsystem (part 121 of 128)
Organism: Komagataella phaffii GS115
18083 reactions and 849 genes.

17665. PAS_chr3_0776 Misfolding (PAS_chr3_0776_misfold_c)
   PAS_chr3_0776_folding → PAS_chr3_0776_misfolding  (cytoplasm)

17666. PAS_chr3_0776 Misfolding (PAS_chr3_0776_degradation_misfolding_c)
   PAS_chr3_0776_misfolding → PAS_chr3_0776_subunit  (cytoplasm)

17667. r_PAS_chr3_0776_subunit_degradation
   2741 H2O + 2741 ATP + PAS_chr3_0776_subunit → 2741 H+ + 2741 Phosphate + 74 L-Glutamine + 137 L-Glutamate + 2741 ADP + 33 L-Methionine + 205 L-Serine + 88 L-Alanine + 123 L-Aspartate + 72 Glycine + 125 L-Asparagine + 61 L-Arginine + 20 L-Tryptophan + 114 L-Phenylalanine + 155 L-Lysine + 89 L-Tyrosine + 106 L-Threonine + 25 L-Cysteine + 263 L-Leucine + 53 L-Histidine + 114 L-Valine + 85 L-Proline + 168 L-Isoleucine  (cytoplasm)

17668. PAS_chr3_0898 folding into c (PAS_chr3_0898_folding_c)
   PAS_chr3_0898_peptide → PAS_chr3_0898_folding  (cytoplasm)

17669. PAS_chr3_0898 Misfolding (PAS_chr3_0898_misfold_c)
   PAS_chr3_0898_folding → PAS_chr3_0898_misfolding  (cytoplasm)

17670. PAS_chr3_0898 Misfolding (PAS_chr3_0898_degradation_misfolding_c)
   PAS_chr3_0898_misfolding → PAS_chr3_0898_subunit  (cytoplasm)

17671. r_PAS_chr3_0898_subunit_degradation
   1189 H2O + 1189 ATP + PAS_chr3_0898_subunit → 1189 H+ + 1189 Phosphate + 35 L-Glutamine + 87 L-Glutamate + 1189 ADP + 22 L-Methionine + 84 L-Serine + 54 L-Alanine + 58 L-Aspartate + 48 Glycine + 40 L-Asparagine + 26 L-Arginine + 7 L-Tryptophan + 25 L-Phenylalanine + 59 L-Lysine + 29 L-Tyrosine + 51 L-Threonine + 7 L-Cysteine + 127 L-Leucine + 16 L-Histidine + 59 L-Valine + 28 L-Proline + 54 L-Isoleucine  (cytoplasm)

17672. PAS_chr3_1057 folding into c (PAS_chr3_1057_folding_c)
   PAS_chr3_1057_peptide → PAS_chr3_1057_folding  (cytoplasm)

17673. PAS_chr3_1057 Misfolding (PAS_chr3_1057_misfold_c)
   PAS_chr3_1057_folding → PAS_chr3_1057_misfolding  (cytoplasm)

17674. PAS_chr3_1057 Misfolding (PAS_chr3_1057_degradation_misfolding_c)
   PAS_chr3_1057_misfolding → PAS_chr3_1057_subunit  (cytoplasm)

17675. r_PAS_chr3_1057_subunit_degradation
   171 H2O + 171 ATP + PAS_chr3_1057_subunit → 171 H+ + 171 Phosphate + 5 L-Glutamine + 6 L-Glutamate + 171 ADP + 3 L-Methionine + 9 L-Serine + 10 L-Alanine + 4 L-Aspartate + 8 Glycine + 6 L-Asparagine + 14 L-Arginine + L-Tryptophan + 3 L-Phenylalanine + 16 L-Lysine + 5 L-Tyrosine + 6 L-Threonine + L-Cysteine + 9 L-Leucine + 7 L-Histidine + 9 L-Valine + 4 L-Proline + 7 L-Isoleucine  (cytoplasm)

17676. PAS_chr3_1069 folding into c (PAS_chr3_1069_folding_c)
   PAS_chr3_1069_peptide → PAS_chr3_1069_folding  (cytoplasm)

17677. PAS_chr3_1069 Misfolding (PAS_chr3_1069_misfold_c)
   PAS_chr3_1069_folding → PAS_chr3_1069_misfolding  (cytoplasm)

17678. PAS_chr3_1069 Misfolding (PAS_chr3_1069_degradation_misfolding_c)
   PAS_chr3_1069_misfolding → PAS_chr3_1069_subunit  (cytoplasm)

17679. r_PAS_chr3_1069_subunit_degradation
   565 H2O + 565 ATP + PAS_chr3_1069_subunit → 565 H+ + 565 Phosphate + 22 L-Glutamine + 36 L-Glutamate + 565 ADP + 10 L-Methionine + 47 L-Serine + 27 L-Alanine + 26 L-Aspartate + 10 Glycine + 21 L-Asparagine + 16 L-Arginine + 2 L-Tryptophan + 16 L-Phenylalanine + 40 L-Lysine + 17 L-Tyrosine + 13 L-Threonine + 4 L-Cysteine + 63 L-Leucine + 6 L-Histidine + 21 L-Valine + 7 L-Proline + 32 L-Isoleucine  (cytoplasm)

17680. PAS_chr3_1083 folding into c (PAS_chr3_1083_folding_c)
   PAS_chr3_1083_peptide → PAS_chr3_1083_folding  (cytoplasm)

17681. PAS_chr3_1083 Misfolding (PAS_chr3_1083_misfold_c)
   PAS_chr3_1083_folding → PAS_chr3_1083_misfolding  (cytoplasm)

17682. PAS_chr3_1083 Misfolding (PAS_chr3_1083_degradation_misfolding_c)
   PAS_chr3_1083_misfolding → PAS_chr3_1083_subunit  (cytoplasm)

17683. r_PAS_chr3_1083_subunit_degradation
   347 H2O + 347 ATP + PAS_chr3_1083_subunit → 347 H+ + 347 Phosphate + 10 L-Glutamine + 22 L-Glutamate + 347 ADP + 8 L-Methionine + 20 L-Serine + 17 L-Alanine + 22 L-Aspartate + 20 Glycine + 14 L-Asparagine + 13 L-Arginine + 13 L-Phenylalanine + 16 L-Lysine + 3 L-Tyrosine + 14 L-Threonine + 26 L-Leucine + 10 L-Histidine + 13 L-Valine + 10 L-Proline + 17 L-Isoleucine  (cytoplasm)

17684. PAS_chr3_1176 folding into c (PAS_chr3_1176_folding_c)
   PAS_chr3_1176_peptide → PAS_chr3_1176_folding  (cytoplasm)

17685. PAS_chr3_1176 Misfolding (PAS_chr3_1176_misfold_c)
   PAS_chr3_1176_folding → PAS_chr3_1176_misfolding  (cytoplasm)

17686. PAS_chr3_1176 Misfolding (PAS_chr3_1176_degradation_misfolding_c)
   PAS_chr3_1176_misfolding → PAS_chr3_1176_subunit  (cytoplasm)

17687. r_PAS_chr3_1176_subunit_degradation
   549 H2O + 549 ATP + PAS_chr3_1176_subunit → 549 H+ + 549 Phosphate + 24 L-Glutamine + 50 L-Glutamate + 549 ADP + 8 L-Methionine + 32 L-Serine + 27 L-Alanine + 56 L-Aspartate + 22 Glycine + 11 L-Asparagine + 20 L-Arginine + 3 L-Tryptophan + 18 L-Phenylalanine + 49 L-Lysine + 15 L-Tyrosine + 7 L-Threonine + 34 L-Leucine + 2 L-Histidine + 12 L-Valine + 16 L-Proline + 18 L-Isoleucine  (cytoplasm)

17688. PAS_chr3_1200 folding into c (PAS_chr3_1200_folding_c)
   PAS_chr3_1200_peptide → PAS_chr3_1200_folding  (cytoplasm)

17689. PAS_chr3_1200 Misfolding (PAS_chr3_1200_misfold_c)
   PAS_chr3_1200_folding → PAS_chr3_1200_misfolding  (cytoplasm)

17690. PAS_chr3_1200 Misfolding (PAS_chr3_1200_degradation_misfolding_c)
   PAS_chr3_1200_misfolding → PAS_chr3_1200_subunit  (cytoplasm)

17691. r_PAS_chr3_1200_subunit_degradation
   187 H2O + 187 ATP + PAS_chr3_1200_subunit → 187 H+ + 187 Phosphate + 5 L-Glutamine + 17 L-Glutamate + 187 ADP + 2 L-Methionine + 14 L-Serine + 14 L-Alanine + 10 L-Aspartate + 8 Glycine + 3 L-Asparagine + 6 L-Arginine + 2 L-Tryptophan + L-Phenylalanine + 9 L-Lysine + L-Tyrosine + 3 L-Threonine + 5 L-Cysteine + 15 L-Leucine + 2 L-Histidine + 18 L-Valine + 2 L-Proline + 8 L-Isoleucine  (cytoplasm)

17692. PAS_chr4_0041 folding into c (PAS_chr4_0041_folding_c)
   PAS_chr4_0041_peptide → PAS_chr4_0041_folding  (cytoplasm)

17693. PAS_chr4_0041 Misfolding (PAS_chr4_0041_misfold_c)
   PAS_chr4_0041_folding → PAS_chr4_0041_misfolding  (cytoplasm)

17694. PAS_chr4_0041 Misfolding (PAS_chr4_0041_degradation_misfolding_c)
   PAS_chr4_0041_misfolding → PAS_chr4_0041_subunit  (cytoplasm)

17695. r_PAS_chr4_0041_subunit_degradation
   167 H2O + 167 ATP + PAS_chr4_0041_subunit → 167 H+ + 167 Phosphate + 5 L-Glutamine + 12 L-Glutamate + 167 ADP + 2 L-Methionine + 8 L-Serine + 5 L-Alanine + 8 L-Aspartate + 7 Glycine + 6 L-Asparagine + 5 L-Arginine + L-Tryptophan + 7 L-Phenylalanine + 13 L-Lysine + 9 L-Tyrosine + 10 L-Threonine + 8 L-Leucine + 2 L-Histidine + 6 L-Valine + 4 L-Proline + 12 L-Isoleucine  (cytoplasm)

17696. PAS_chr4_0066 folding into c (PAS_chr4_0066_folding_c)
   PAS_chr4_0066_peptide → PAS_chr4_0066_folding  (cytoplasm)

17697. PAS_chr4_0066 Misfolding (PAS_chr4_0066_misfold_c)
   PAS_chr4_0066_folding → PAS_chr4_0066_misfolding  (cytoplasm)

17698. PAS_chr4_0066 Misfolding (PAS_chr4_0066_degradation_misfolding_c)
   PAS_chr4_0066_misfolding → PAS_chr4_0066_subunit  (cytoplasm)

17699. r_PAS_chr4_0066_subunit_degradation
   325 H2O + 325 ATP + PAS_chr4_0066_subunit → 325 H+ + 325 Phosphate + 9 L-Glutamine + 18 L-Glutamate + 325 ADP + 9 L-Methionine + 20 L-Serine + 27 L-Alanine + 15 L-Aspartate + 15 Glycine + 7 L-Asparagine + 13 L-Arginine + L-Tryptophan + 11 L-Phenylalanine + 18 L-Lysine + 12 L-Tyrosine + 12 L-Threonine + L-Cysteine + 19 L-Leucine + 2 L-Histidine + 15 L-Valine + 9 L-Proline + 18 L-Isoleucine  (cytoplasm)

17700. PAS_chr4_0082 folding into c (PAS_chr4_0082_folding_c)
   PAS_chr4_0082_peptide → PAS_chr4_0082_folding  (cytoplasm)

17701. PAS_chr4_0082 Misfolding (PAS_chr4_0082_misfold_c)
   PAS_chr4_0082_folding → PAS_chr4_0082_misfolding  (cytoplasm)

17702. PAS_chr4_0082 Misfolding (PAS_chr4_0082_degradation_misfolding_c)
   PAS_chr4_0082_misfolding → PAS_chr4_0082_subunit  (cytoplasm)

17703. r_PAS_chr4_0082_subunit_degradation
   553 H2O + 553 ATP + PAS_chr4_0082_subunit → 553 H+ + 553 Phosphate + 16 L-Glutamine + 35 L-Glutamate + 553 ADP + 6 L-Methionine + 32 L-Serine + 27 L-Alanine + 36 L-Aspartate + 36 Glycine + 20 L-Asparagine + 10 L-Arginine + 9 L-Tryptophan + 19 L-Phenylalanine + 15 L-Lysine + 7 L-Tyrosine + 33 L-Threonine + 3 L-Cysteine + 32 L-Leucine + 9 L-Histidine + 34 L-Valine + 15 L-Proline + 33 L-Isoleucine  (cytoplasm)

17704. PAS_chr4_0094 folding into c (PAS_chr4_0094_folding_c)
   PAS_chr4_0094_peptide → PAS_chr4_0094_folding  (cytoplasm)

17705. PAS_chr4_0094 Misfolding (PAS_chr4_0094_misfold_c)
   PAS_chr4_0094_folding → PAS_chr4_0094_misfolding  (cytoplasm)

17706. PAS_chr4_0094 Misfolding (PAS_chr4_0094_degradation_misfolding_c)
   PAS_chr4_0094_misfolding → PAS_chr4_0094_subunit  (cytoplasm)

17707. r_PAS_chr4_0094_subunit_degradation
   306 H2O + 306 ATP + PAS_chr4_0094_subunit → 306 H+ + 306 Phosphate + 13 L-Glutamine + 19 L-Glutamate + 306 ADP + 5 L-Methionine + 9 L-Serine + 20 L-Alanine + 11 L-Aspartate + 16 Glycine + 7 L-Asparagine + 24 L-Arginine + 8 L-Phenylalanine + 30 L-Lysine + 6 L-Tyrosine + 8 L-Threonine + 3 L-Cysteine + 17 L-Leucine + 4 L-Histidine + 14 L-Valine + 8 L-Proline + 15 L-Isoleucine  (cytoplasm)

17708. PAS_chr4_0107 folding into c (PAS_chr4_0107_folding_c)
   PAS_chr4_0107_peptide → PAS_chr4_0107_folding  (cytoplasm)

17709. PAS_chr4_0107 Misfolding (PAS_chr4_0107_misfold_c)
   PAS_chr4_0107_folding → PAS_chr4_0107_misfolding  (cytoplasm)

17710. PAS_chr4_0107 Misfolding (PAS_chr4_0107_degradation_misfolding_c)
   PAS_chr4_0107_misfolding → PAS_chr4_0107_subunit  (cytoplasm)

17711. r_PAS_chr4_0107_subunit_degradation
   330 H2O + 330 ATP + PAS_chr4_0107_subunit → 330 H+ + 330 Phosphate + 8 L-Glutamine + 9 L-Glutamate + 330 ADP + 3 L-Methionine + 13 L-Serine + 23 L-Alanine + 8 L-Aspartate + 36 Glycine + 12 L-Asparagine + 24 L-Arginine + L-Tryptophan + 5 L-Phenylalanine + 21 L-Lysine + 5 L-Tyrosine + 14 L-Threonine + 16 L-Leucine + 8 L-Histidine + 17 L-Valine + 11 L-Proline + 21 L-Isoleucine  (cytoplasm)

17712. PAS_chr4_0131 folding into c (PAS_chr4_0131_folding_c)
   PAS_chr4_0131_peptide → PAS_chr4_0131_folding  (cytoplasm)

17713. PAS_chr4_0131 Misfolding (PAS_chr4_0131_misfold_c)
   PAS_chr4_0131_folding → PAS_chr4_0131_misfolding  (cytoplasm)

17714. PAS_chr4_0131 Misfolding (PAS_chr4_0131_degradation_misfolding_c)
   PAS_chr4_0131_misfolding → PAS_chr4_0131_subunit  (cytoplasm)

17715. r_PAS_chr4_0131_subunit_degradation
   217 H2O + 217 ATP + PAS_chr4_0131_subunit → 217 H+ + 217 Phosphate + 4 L-Glutamine + 13 L-Glutamate + 217 ADP + 3 L-Methionine + 11 L-Serine + 14 L-Alanine + 11 L-Aspartate + 10 Glycine + 5 L-Asparagine + 10 L-Arginine + 8 L-Phenylalanine + 15 L-Lysine + 4 L-Tyrosine + 7 L-Threonine + 20 L-Leucine + 4 L-Histidine + 14 L-Valine + 9 L-Proline + 6 L-Isoleucine  (cytoplasm)

17716. PAS_chr4_0139 folding into c (PAS_chr4_0139_folding_c)
   PAS_chr4_0139_peptide → PAS_chr4_0139_folding  (cytoplasm)

17717. PAS_chr4_0139 Misfolding (PAS_chr4_0139_misfold_c)
   PAS_chr4_0139_folding → PAS_chr4_0139_misfolding  (cytoplasm)

17718. PAS_chr4_0139 Misfolding (PAS_chr4_0139_degradation_misfolding_c)
   PAS_chr4_0139_misfolding → PAS_chr4_0139_subunit  (cytoplasm)

17719. r_PAS_chr4_0139_subunit_degradation
   504 H2O + 504 ATP + PAS_chr4_0139_subunit → 504 H+ + 504 Phosphate + 10 L-Glutamine + 18 L-Glutamate + 504 ADP + 7 L-Methionine + 25 L-Serine + 30 L-Alanine + 18 L-Aspartate + 29 Glycine + 10 L-Asparagine + 30 L-Arginine + 7 L-Tryptophan + 15 L-Phenylalanine + 41 L-Lysine + 11 L-Tyrosine + 30 L-Threonine + 2 L-Cysteine + 21 L-Leucine + 15 L-Histidine + 36 L-Valine + 16 L-Proline + 18 L-Isoleucine  (cytoplasm)

17720. PAS_chr4_0180 folding into c (PAS_chr4_0180_folding_c)
   PAS_chr4_0180_peptide → PAS_chr4_0180_folding  (cytoplasm)

17721. PAS_chr4_0180 Misfolding (PAS_chr4_0180_misfold_c)
   PAS_chr4_0180_folding → PAS_chr4_0180_misfolding  (cytoplasm)

17722. PAS_chr4_0180 Misfolding (PAS_chr4_0180_degradation_misfolding_c)
   PAS_chr4_0180_misfolding → PAS_chr4_0180_subunit  (cytoplasm)

17723. r_PAS_chr4_0180_subunit_degradation
   152 H2O + 152 ATP + PAS_chr4_0180_subunit → 152 H+ + 152 Phosphate + L-Glutamine + 11 L-Glutamate + 152 ADP + 5 L-Methionine + 3 L-Serine + 7 L-Alanine + 7 L-Aspartate + 6 Glycine + 5 L-Asparagine + 10 L-Arginine + L-Tryptophan + 5 L-Phenylalanine + 15 L-Lysine + 3 L-Tyrosine + 5 L-Threonine + 9 L-Leucine + 2 L-Histidine + 13 L-Valine + 5 L-Proline + 5 L-Isoleucine  (cytoplasm)

17724. PAS_chr4_0201 folding into c (PAS_chr4_0201_folding_c)
   PAS_chr4_0201_peptide → PAS_chr4_0201_folding  (cytoplasm)

17725. PAS_chr4_0201 Misfolding (PAS_chr4_0201_misfold_c)
   PAS_chr4_0201_folding → PAS_chr4_0201_misfolding  (cytoplasm)

17726. PAS_chr4_0201 Misfolding (PAS_chr4_0201_degradation_misfolding_c)
   PAS_chr4_0201_misfolding → PAS_chr4_0201_subunit  (cytoplasm)

17727. r_PAS_chr4_0201_subunit_degradation
   698 H2O + 698 ATP + PAS_chr4_0201_subunit → 698 H+ + 698 Phosphate + 21 L-Glutamine + 26 L-Glutamate + 698 ADP + 14 L-Methionine + 26 L-Serine + 40 L-Alanine + 35 L-Aspartate + 73 Glycine + 28 L-Asparagine + 41 L-Arginine + 6 L-Tryptophan + 19 L-Phenylalanine + 28 L-Lysine + 21 L-Tyrosine + 27 L-Threonine + 7 L-Cysteine + 35 L-Leucine + 7 L-Histidine + 31 L-Valine + 25 L-Proline + 28 L-Isoleucine  (cytoplasm)

17728. PAS_chr4_0208 folding into c (PAS_chr4_0208_folding_c)
   PAS_chr4_0208_peptide → PAS_chr4_0208_folding  (cytoplasm)

17729. PAS_chr4_0208 Misfolding (PAS_chr4_0208_misfold_c)
   PAS_chr4_0208_folding → PAS_chr4_0208_misfolding  (cytoplasm)

17730. PAS_chr4_0208 Misfolding (PAS_chr4_0208_degradation_misfolding_c)
   PAS_chr4_0208_misfolding → PAS_chr4_0208_subunit  (cytoplasm)

17731. r_PAS_chr4_0208_subunit_degradation
   258 H2O + 258 ATP + PAS_chr4_0208_subunit → 258 H+ + 258 Phosphate + 5 L-Glutamine + 15 L-Glutamate + 258 ADP + 4 L-Methionine + 10 L-Serine + 19 L-Alanine + 5 L-Aspartate + 15 Glycine + 6 L-Asparagine + 19 L-Arginine + L-Tryptophan + 10 L-Phenylalanine + 23 L-Lysine + 8 L-Tyrosine + 8 L-Threonine + L-Cysteine + 17 L-Leucine + 5 L-Histidine + 16 L-Valine + 7 L-Proline + 6 L-Isoleucine  (cytoplasm)

17732. PAS_chr4_0211 folding into c (PAS_chr4_0211_folding_c)
   PAS_chr4_0211_peptide → PAS_chr4_0211_folding  (cytoplasm)

17733. PAS_chr4_0211 Misfolding (PAS_chr4_0211_misfold_c)
   PAS_chr4_0211_folding → PAS_chr4_0211_misfolding  (cytoplasm)

17734. PAS_chr4_0211 Misfolding (PAS_chr4_0211_degradation_misfolding_c)
   PAS_chr4_0211_misfolding → PAS_chr4_0211_subunit  (cytoplasm)

17735. r_PAS_chr4_0211_subunit_degradation
   244 H2O + 244 ATP + PAS_chr4_0211_subunit → 244 H+ + 244 Phosphate + 8 L-Glutamine + 16 L-Glutamate + 244 ADP + 2 L-Methionine + 12 L-Serine + 8 L-Alanine + 10 L-Aspartate + 7 Glycine + 4 L-Asparagine + 10 L-Arginine + 9 L-Phenylalanine + 20 L-Lysine + 3 L-Tyrosine + 11 L-Threonine + 20 L-Leucine + 3 L-Histidine + 19 L-Valine + 12 L-Proline + 15 L-Isoleucine  (cytoplasm)

17736. PAS_chr4_0246 folding into c (PAS_chr4_0246_folding_c)
   PAS_chr4_0246_peptide → PAS_chr4_0246_folding  (cytoplasm)

17737. PAS_chr4_0246 Misfolding (PAS_chr4_0246_misfold_c)
   PAS_chr4_0246_folding → PAS_chr4_0246_misfolding  (cytoplasm)

17738. PAS_chr4_0246 Misfolding (PAS_chr4_0246_degradation_misfolding_c)
   PAS_chr4_0246_misfolding → PAS_chr4_0246_subunit  (cytoplasm)

17739. r_PAS_chr4_0246_subunit_degradation
   366 H2O + 366 ATP + PAS_chr4_0246_subunit → 366 H+ + 366 Phosphate + 8 L-Glutamine + 21 L-Glutamate + 366 ADP + 6 L-Methionine + 9 L-Serine + 18 L-Alanine + 20 L-Aspartate + 23 Glycine + 9 L-Asparagine + 21 L-Arginine + L-Tryptophan + 11 L-Phenylalanine + 25 L-Lysine + 6 L-Tyrosine + 13 L-Threonine + 26 L-Leucine + 9 L-Histidine + 26 L-Valine + 13 L-Proline + 18 L-Isoleucine  (cytoplasm)

17740. PAS_chr4_0267 folding into c (PAS_chr4_0267_folding_c)
   PAS_chr4_0267_peptide → PAS_chr4_0267_folding  (cytoplasm)

17741. PAS_chr4_0267 Misfolding (PAS_chr4_0267_misfold_c)
   PAS_chr4_0267_folding → PAS_chr4_0267_misfolding  (cytoplasm)

17742. PAS_chr4_0267 Misfolding (PAS_chr4_0267_degradation_misfolding_c)
   PAS_chr4_0267_misfolding → PAS_chr4_0267_subunit  (cytoplasm)

17743. r_PAS_chr4_0267_subunit_degradation
   165 H2O + 165 ATP + PAS_chr4_0267_subunit → 165 H+ + 165 Phosphate + 6 L-Glutamine + 7 L-Glutamate + 165 ADP + 3 L-Methionine + 18 L-Serine + 4 L-Alanine + 5 L-Aspartate + 8 Glycine + 5 L-Asparagine + 12 L-Arginine + L-Phenylalanine + 15 L-Lysine + 5 L-Tyrosine + 3 L-Threonine + 8 L-Leucine + 2 L-Histidine + 12 L-Valine + 5 L-Proline + 9 L-Isoleucine  (cytoplasm)

17744. PAS_chr4_0292 folding into c (PAS_chr4_0292_folding_c)
   PAS_chr4_0292_peptide → PAS_chr4_0292_folding  (cytoplasm)

17745. PAS_chr4_0292 Misfolding (PAS_chr4_0292_misfold_c)
   PAS_chr4_0292_folding → PAS_chr4_0292_misfolding  (cytoplasm)

17746. PAS_chr4_0292 Misfolding (PAS_chr4_0292_degradation_misfolding_c)
   PAS_chr4_0292_misfolding → PAS_chr4_0292_subunit  (cytoplasm)

17747. r_PAS_chr4_0292_subunit_degradation
   175 H2O + 175 ATP + PAS_chr4_0292_subunit → 175 H+ + 175 Phosphate + 7 L-Glutamine + 7 L-Glutamate + 175 ADP + 2 L-Methionine + 8 L-Serine + 13 L-Alanine + 7 L-Aspartate + 9 Glycine + 3 L-Asparagine + 13 L-Arginine + 8 L-Phenylalanine + 19 L-Lysine + 4 L-Tyrosine + 5 L-Threonine + 7 L-Leucine + 3 L-Histidine + 10 L-Valine + 4 L-Proline + 7 L-Isoleucine  (cytoplasm)

17748. PAS_chr4_0348 folding into c (PAS_chr4_0348_folding_c)
   PAS_chr4_0348_peptide → PAS_chr4_0348_folding  (cytoplasm)

17749. PAS_chr4_0348 Misfolding (PAS_chr4_0348_misfold_c)
   PAS_chr4_0348_folding → PAS_chr4_0348_misfolding  (cytoplasm)

17750. PAS_chr4_0348 Misfolding (PAS_chr4_0348_degradation_misfolding_c)
   PAS_chr4_0348_misfolding → PAS_chr4_0348_subunit  (cytoplasm)

17751. r_PAS_chr4_0348_subunit_degradation
   188 H2O + 188 ATP + PAS_chr4_0348_subunit → 188 H+ + 188 Phosphate + 3 L-Glutamine + 5 L-Glutamate + 188 ADP + 2 L-Methionine + 11 L-Serine + 10 L-Alanine + 5 L-Aspartate + 16 Glycine + 8 L-Asparagine + 12 L-Arginine + 2 L-Tryptophan + 6 L-Phenylalanine + 21 L-Lysine + L-Tyrosine + 2 L-Threonine + 2 L-Cysteine + 13 L-Leucine + 2 L-Histidine + 13 L-Valine + 6 L-Proline + 6 L-Isoleucine  (cytoplasm)

17752. PAS_chr4_0374 folding into c (PAS_chr4_0374_folding_c)
   PAS_chr4_0374_peptide → PAS_chr4_0374_folding  (cytoplasm)

17753. PAS_chr4_0374 Misfolding (PAS_chr4_0374_misfold_c)
   PAS_chr4_0374_folding → PAS_chr4_0374_misfolding  (cytoplasm)

17754. PAS_chr4_0374 Misfolding (PAS_chr4_0374_degradation_misfolding_c)
   PAS_chr4_0374_misfolding → PAS_chr4_0374_subunit  (cytoplasm)

17755. r_PAS_chr4_0374_subunit_degradation
   76 H2O + 76 ATP + PAS_chr4_0374_subunit → 76 H+ + 76 Phosphate + 2 L-Glutamine + 76 ADP + 2 L-Methionine + 4 L-Serine + 6 L-Alanine + 2 L-Aspartate + 2 Glycine + 8 L-Asparagine + 6 L-Arginine + 3 L-Phenylalanine + 11 L-Lysine + L-Tyrosine + 2 L-Threonine + 3 L-Leucine + 3 L-Histidine + 2 L-Valine + L-Proline + 2 L-Isoleucine  (cytoplasm)

17756. PAS_chr4_0394 folding into c (PAS_chr4_0394_folding_c)
   PAS_chr4_0394_peptide → PAS_chr4_0394_folding  (cytoplasm)

17757. PAS_chr4_0394 Misfolding (PAS_chr4_0394_misfold_c)
   PAS_chr4_0394_folding → PAS_chr4_0394_misfolding  (cytoplasm)

17758. PAS_chr4_0394 Misfolding (PAS_chr4_0394_degradation_misfolding_c)
   PAS_chr4_0394_misfolding → PAS_chr4_0394_subunit  (cytoplasm)

17759. r_PAS_chr4_0394_subunit_degradation
   777 H2O + 777 ATP + PAS_chr4_0394_subunit → 777 H+ + 777 Phosphate + 39 L-Glutamine + 26 L-Glutamate + 777 ADP + 15 L-Methionine + 59 L-Serine + 37 L-Alanine + 21 L-Aspartate + 29 Glycine + 50 L-Asparagine + 34 L-Arginine + 7 L-Tryptophan + 31 L-Phenylalanine + 23 L-Lysine + 13 L-Tyrosine + 49 L-Threonine + 3 L-Cysteine + 53 L-Leucine + 15 L-Histidine + 33 L-Valine + 32 L-Proline + 30 L-Isoleucine  (cytoplasm)

17760. PAS_chr4_0402 folding into c (PAS_chr4_0402_folding_c)
   PAS_chr4_0402_peptide → PAS_chr4_0402_folding  (cytoplasm)

17761. PAS_chr4_0402 Misfolding (PAS_chr4_0402_misfold_c)
   PAS_chr4_0402_folding → PAS_chr4_0402_misfolding  (cytoplasm)

17762. PAS_chr4_0402 Misfolding (PAS_chr4_0402_degradation_misfolding_c)
   PAS_chr4_0402_misfolding → PAS_chr4_0402_subunit  (cytoplasm)

17763. r_PAS_chr4_0402_subunit_degradation
   334 H2O + 334 ATP + PAS_chr4_0402_subunit → 334 H+ + 334 Phosphate + 12 L-Glutamine + 24 L-Glutamate + 334 ADP + 11 L-Methionine + 19 L-Serine + 10 L-Alanine + 13 L-Aspartate + 15 Glycine + 9 L-Asparagine + 11 L-Arginine + 2 L-Tryptophan + 15 L-Phenylalanine + 12 L-Lysine + 14 L-Tyrosine + 11 L-Threonine + 6 L-Cysteine + 23 L-Leucine + 6 L-Histidine + 11 L-Valine + 13 L-Proline + 21 L-Isoleucine  (cytoplasm)

17764. PAS_chr4_0412 folding into c (PAS_chr4_0412_folding_c)
   PAS_chr4_0412_peptide → PAS_chr4_0412_folding  (cytoplasm)

17765. PAS_chr4_0412 Misfolding (PAS_chr4_0412_misfold_c)
   PAS_chr4_0412_folding → PAS_chr4_0412_misfolding  (cytoplasm)

17766. PAS_chr4_0412 Misfolding (PAS_chr4_0412_degradation_misfolding_c)
   PAS_chr4_0412_misfolding → PAS_chr4_0412_subunit  (cytoplasm)

17767. r_PAS_chr4_0412_subunit_degradation
   137 H2O + 137 ATP + PAS_chr4_0412_subunit → 137 H+ + 137 Phosphate + 12 L-Glutamate + 137 ADP + 3 L-Methionine + 11 L-Serine + 22 L-Alanine + 12 L-Aspartate + 6 Glycine + 3 L-Asparagine + 5 L-Phenylalanine + 8 L-Lysine + 2 L-Tyrosine + 4 L-Threonine + 11 L-Leucine + 2 L-Valine + L-Proline + 5 L-Isoleucine  (cytoplasm)

17768. PAS_chr4_0413 folding into c (PAS_chr4_0413_folding_c)
   PAS_chr4_0413_peptide → PAS_chr4_0413_folding  (cytoplasm)

17769. PAS_chr4_0413 Misfolding (PAS_chr4_0413_misfold_c)
   PAS_chr4_0413_folding → PAS_chr4_0413_misfolding  (cytoplasm)

17770. PAS_chr4_0413 Misfolding (PAS_chr4_0413_degradation_misfolding_c)
   PAS_chr4_0413_misfolding → PAS_chr4_0413_subunit  (cytoplasm)

17771. r_PAS_chr4_0413_subunit_degradation
   256 H2O + 256 ATP + PAS_chr4_0413_subunit → 256 H+ + 256 Phosphate + 9 L-Glutamine + 15 L-Glutamate + 256 ADP + 2 L-Methionine + 8 L-Serine + 27 L-Alanine + 5 L-Aspartate + 9 Glycine + 10 L-Asparagine + 22 L-Arginine + L-Tryptophan + 6 L-Phenylalanine + 21 L-Lysine + 3 L-Tyrosine + 7 L-Threonine + L-Cysteine + 15 L-Leucine + 4 L-Histidine + 18 L-Valine + 9 L-Proline + 6 L-Isoleucine  (cytoplasm)

17772. PAS_chr4_0414 folding into c (PAS_chr4_0414_folding_c)
   PAS_chr4_0414_peptide → PAS_chr4_0414_folding  (cytoplasm)

17773. PAS_chr4_0414 Misfolding (PAS_chr4_0414_misfold_c)
   PAS_chr4_0414_folding → PAS_chr4_0414_misfolding  (cytoplasm)

17774. PAS_chr4_0414 Misfolding (PAS_chr4_0414_degradation_misfolding_c)
   PAS_chr4_0414_misfolding → PAS_chr4_0414_subunit  (cytoplasm)

17775. r_PAS_chr4_0414_subunit_degradation
   191 H2O + 191 ATP + PAS_chr4_0414_subunit → 191 H+ + 191 Phosphate + 10 L-Glutamine + 6 L-Glutamate + 191 ADP + 2 L-Methionine + 11 L-Serine + 12 L-Alanine + 5 L-Aspartate + 12 Glycine + 3 L-Asparagine + 10 L-Arginine + 6 L-Phenylalanine + 18 L-Lysine + 5 L-Tyrosine + 7 L-Threonine + 12 L-Leucine + 3 L-Histidine + 12 L-Valine + 4 L-Proline + 10 L-Isoleucine  (cytoplasm)

17776. PAS_chr4_0456 folding into c (PAS_chr4_0456_folding_c)
   PAS_chr4_0456_peptide → PAS_chr4_0456_folding  (cytoplasm)

17777. PAS_chr4_0456 Misfolding (PAS_chr4_0456_misfold_c)
   PAS_chr4_0456_folding → PAS_chr4_0456_misfolding  (cytoplasm)

17778. PAS_chr4_0456 Misfolding (PAS_chr4_0456_degradation_misfolding_c)
   PAS_chr4_0456_misfolding → PAS_chr4_0456_subunit  (cytoplasm)

17779. r_PAS_chr4_0456_subunit_degradation
   196 H2O + 196 ATP + PAS_chr4_0456_subunit → 196 H+ + 196 Phosphate + 4 L-Glutamine + 4 L-Glutamate + 196 ADP + 3 L-Methionine + 14 L-Serine + 11 L-Alanine + 6 L-Aspartate + 8 Glycine + 6 L-Asparagine + 14 L-Arginine + 2 L-Tryptophan + 3 L-Phenylalanine + 13 L-Lysine + 7 L-Tyrosine + 7 L-Threonine + 16 L-Leucine + 4 L-Histidine + 10 L-Valine + 9 L-Proline + 11 L-Isoleucine  (cytoplasm)

17780. PAS_chr4_0506 folding into c (PAS_chr4_0506_folding_c)
   PAS_chr4_0506_peptide → PAS_chr4_0506_folding  (cytoplasm)

17781. PAS_chr4_0506 Misfolding (PAS_chr4_0506_misfold_c)
   PAS_chr4_0506_folding → PAS_chr4_0506_misfolding  (cytoplasm)

17782. PAS_chr4_0506 Misfolding (PAS_chr4_0506_degradation_misfolding_c)
   PAS_chr4_0506_misfolding → PAS_chr4_0506_subunit  (cytoplasm)

17783. r_PAS_chr4_0506_subunit_degradation
   327 H2O + 327 ATP + PAS_chr4_0506_subunit → 327 H+ + 327 Phosphate + 10 L-Glutamine + 18 L-Glutamate + 327 ADP + 7 L-Methionine + 21 L-Serine + 20 L-Alanine + 15 L-Aspartate + 18 Glycine + 18 L-Asparagine + 9 L-Arginine + 2 L-Tryptophan + 5 L-Phenylalanine + 16 L-Lysine + 13 L-Tyrosine + 15 L-Threonine + 3 L-Cysteine + 23 L-Leucine + 5 L-Histidine + 13 L-Valine + 5 L-Proline + 17 L-Isoleucine  (cytoplasm)

17784. PAS_chr4_0524 folding into c (PAS_chr4_0524_folding_c)
   PAS_chr4_0524_peptide → PAS_chr4_0524_folding  (cytoplasm)

17785. PAS_chr4_0524 Misfolding (PAS_chr4_0524_misfold_c)
   PAS_chr4_0524_folding → PAS_chr4_0524_misfolding  (cytoplasm)

17786. PAS_chr4_0524 Misfolding (PAS_chr4_0524_degradation_misfolding_c)
   PAS_chr4_0524_misfolding → PAS_chr4_0524_subunit  (cytoplasm)

17787. r_PAS_chr4_0524_subunit_degradation
   332 H2O + 332 ATP + PAS_chr4_0524_subunit → 332 H+ + 332 Phosphate + 13 L-Glutamine + 17 L-Glutamate + 332 ADP + 4 L-Methionine + 15 L-Serine + 15 L-Alanine + 12 L-Aspartate + 16 Glycine + 12 L-Asparagine + 14 L-Arginine + 2 L-Tryptophan + 10 L-Phenylalanine + 33 L-Lysine + 4 L-Tyrosine + 15 L-Threonine + L-Cysteine + 24 L-Leucine + 5 L-Histidine + 28 L-Valine + 4 L-Proline + 13 L-Isoleucine  (cytoplasm)

17788. PAS_chr4_0528 folding into c (PAS_chr4_0528_folding_c)
   PAS_chr4_0528_peptide → PAS_chr4_0528_folding  (cytoplasm)

17789. PAS_chr4_0528 Misfolding (PAS_chr4_0528_misfold_c)
   PAS_chr4_0528_folding → PAS_chr4_0528_misfolding  (cytoplasm)

17790. PAS_chr4_0528 Misfolding (PAS_chr4_0528_degradation_misfolding_c)
   PAS_chr4_0528_misfolding → PAS_chr4_0528_subunit  (cytoplasm)

17791. r_PAS_chr4_0528_subunit_degradation
   231 H2O + 231 ATP + PAS_chr4_0528_subunit → 231 H+ + 231 Phosphate + 9 L-Glutamine + 6 L-Glutamate + 231 ADP + 3 L-Methionine + 24 L-Serine + 8 L-Alanine + 10 L-Aspartate + 7 Glycine + 8 L-Asparagine + 6 L-Arginine + 4 L-Tryptophan + 11 L-Phenylalanine + 7 L-Lysine + 5 L-Tyrosine + 13 L-Threonine + 2 L-Cysteine + 17 L-Leucine + 3 L-Histidine + 9 L-Valine + 12 L-Proline + 15 L-Isoleucine  (cytoplasm)

17792. PAS_chr4_0668 folding into c (PAS_chr4_0668_folding_c)
   PAS_chr4_0668_peptide → PAS_chr4_0668_folding  (cytoplasm)

17793. PAS_chr4_0668 Misfolding (PAS_chr4_0668_misfold_c)
   PAS_chr4_0668_folding → PAS_chr4_0668_misfolding  (cytoplasm)

17794. PAS_chr4_0668 Misfolding (PAS_chr4_0668_degradation_misfolding_c)
   PAS_chr4_0668_misfolding → PAS_chr4_0668_subunit  (cytoplasm)

17795. r_PAS_chr4_0668_subunit_degradation
   365 H2O + 365 ATP + PAS_chr4_0668_subunit → 365 H+ + 365 Phosphate + 10 L-Glutamine + 13 L-Glutamate + 365 ADP + 8 L-Methionine + 21 L-Serine + 25 L-Alanine + 20 L-Aspartate + 25 Glycine + 13 L-Asparagine + 11 L-Arginine + 6 L-Tryptophan + 15 L-Phenylalanine + 15 L-Lysine + 11 L-Tyrosine + 18 L-Threonine + 5 L-Cysteine + 18 L-Leucine + 8 L-Histidine + 17 L-Valine + 8 L-Proline + 15 L-Isoleucine  (cytoplasm)

17796. PAS_chr4_0669 folding into c (PAS_chr4_0669_folding_c)
   PAS_chr4_0669_peptide → PAS_chr4_0669_folding  (cytoplasm)

17797. PAS_chr4_0669 Misfolding (PAS_chr4_0669_misfold_c)
   PAS_chr4_0669_folding → PAS_chr4_0669_misfolding  (cytoplasm)

17798. PAS_chr4_0669 Misfolding (PAS_chr4_0669_degradation_misfolding_c)
   PAS_chr4_0669_misfolding → PAS_chr4_0669_subunit  (cytoplasm)

17799. r_PAS_chr4_0669_subunit_degradation
   226 H2O + 226 ATP + PAS_chr4_0669_subunit → 226 H+ + 226 Phosphate + 6 L-Glutamine + 13 L-Glutamate + 226 ADP + 5 L-Methionine + 9 L-Serine + 10 L-Alanine + 8 L-Aspartate + 15 Glycine + 8 L-Asparagine + 17 L-Arginine + L-Tryptophan + 7 L-Phenylalanine + 17 L-Lysine + 5 L-Tyrosine + 9 L-Threonine + L-Cysteine + 11 L-Leucine + 4 L-Histidine + 13 L-Valine + 4 L-Proline + 12 L-Isoleucine  (cytoplasm)

17800. PAS_chr4_0776 folding into c (PAS_chr4_0776_folding_c)
   PAS_chr4_0776_peptide → PAS_chr4_0776_folding  (cytoplasm)

17801. PAS_chr4_0776 Misfolding (PAS_chr4_0776_misfold_c)
   PAS_chr4_0776_folding → PAS_chr4_0776_misfolding  (cytoplasm)

17802. PAS_chr4_0776 Misfolding (PAS_chr4_0776_degradation_misfolding_c)
   PAS_chr4_0776_misfolding → PAS_chr4_0776_subunit  (cytoplasm)

17803. r_PAS_chr4_0776_subunit_degradation
   315 H2O + 315 ATP + PAS_chr4_0776_subunit → 315 H+ + 315 Phosphate + 6 L-Glutamine + 13 L-Glutamate + 315 ADP + 4 L-Methionine + 18 L-Serine + 18 L-Alanine + 18 L-Aspartate + 22 Glycine + 13 L-Asparagine + 11 L-Arginine + L-Tryptophan + 13 L-Phenylalanine + 16 L-Lysine + 13 L-Tyrosine + 12 L-Threonine + L-Cysteine + 19 L-Leucine + 7 L-Histidine + 17 L-Valine + 8 L-Proline + 14 L-Isoleucine  (cytoplasm)

17804. PAS_chr4_0808 folding into c (PAS_chr4_0808_folding_c)
   PAS_chr4_0808_peptide → PAS_chr4_0808_folding  (cytoplasm)

17805. PAS_chr4_0808 Misfolding (PAS_chr4_0808_misfold_c)
   PAS_chr4_0808_folding → PAS_chr4_0808_misfolding  (cytoplasm)

17806. PAS_chr4_0808 Misfolding (PAS_chr4_0808_degradation_misfolding_c)
   PAS_chr4_0808_misfolding → PAS_chr4_0808_subunit  (cytoplasm)

17807. r_PAS_chr4_0808_subunit_degradation
   417 H2O + 417 ATP + PAS_chr4_0808_subunit → 417 H+ + 417 Phosphate + 6 L-Glutamine + 20 L-Glutamate + 417 ADP + 7 L-Methionine + 15 L-Serine + 31 L-Alanine + 12 L-Aspartate + 60 Glycine + 5 L-Asparagine + 33 L-Arginine + L-Tryptophan + 11 L-Phenylalanine + 16 L-Lysine + 7 L-Tyrosine + 7 L-Threonine + 2 L-Cysteine + 17 L-Leucine + 7 L-Histidine + 30 L-Valine + 18 L-Proline + 17 L-Isoleucine  (cytoplasm)

17808. PAS_chr4_0814 folding into c (PAS_chr4_0814_folding_c)
   PAS_chr4_0814_peptide → PAS_chr4_0814_folding  (cytoplasm)

17809. PAS_chr4_0814 Misfolding (PAS_chr4_0814_misfold_c)
   PAS_chr4_0814_folding → PAS_chr4_0814_misfolding  (cytoplasm)

17810. PAS_chr4_0814 Misfolding (PAS_chr4_0814_degradation_misfolding_c)
   PAS_chr4_0814_misfolding → PAS_chr4_0814_subunit  (cytoplasm)

17811. r_PAS_chr4_0814_subunit_degradation
   184 H2O + 184 ATP + PAS_chr4_0814_subunit → 184 H+ + 184 Phosphate + 3 L-Glutamine + 8 L-Glutamate + 184 ADP + 3 L-Methionine + 7 L-Serine + 18 L-Alanine + 7 L-Aspartate + 4 Glycine + 8 L-Asparagine + 4 L-Arginine + 3 L-Phenylalanine + 22 L-Lysine + 7 L-Tyrosine + 12 L-Threonine + 10 L-Leucine + 15 L-Valine + 5 L-Proline + 7 L-Isoleucine  (cytoplasm)

17812. PAS_chr4_0982 folding into c (PAS_chr4_0982_folding_c)
   PAS_chr4_0982_peptide → PAS_chr4_0982_folding  (cytoplasm)

17813. PAS_chr4_0982 Misfolding (PAS_chr4_0982_misfold_c)
   PAS_chr4_0982_folding → PAS_chr4_0982_misfolding  (cytoplasm)

17814. PAS_chr4_0982 Misfolding (PAS_chr4_0982_degradation_misfolding_c)
   PAS_chr4_0982_misfolding → PAS_chr4_0982_subunit  (cytoplasm)

17815. r_PAS_chr4_0982_subunit_degradation
   139 H2O + 139 ATP + PAS_chr4_0982_subunit → 139 H+ + 139 Phosphate + L-Glutamine + 13 L-Glutamate + 139 ADP + 3 L-Methionine + 9 L-Serine + 29 L-Alanine + 9 L-Aspartate + 12 Glycine + 2 L-Asparagine + L-Tryptophan + 5 L-Phenylalanine + 5 L-Lysine + L-Tyrosine + L-Threonine + 8 L-Leucine + 3 L-Valine + L-Proline + 5 L-Isoleucine  (cytoplasm)

17816. r_AT250_GQ_6800282_peptide_translation
   634 H2O + 317 ATP + 317 GTP + 3 L-Tyrosyl-tRNA(Tyr) + 6 L-Alanyl-tRNA(Ala) + 2 L-Arginyl-tRNA(Arg) + 6 L-Asparaginyl-tRNA(Asn) + 4 L-Glutaminyl-tRNA(Gln) + 9 Glycyl-tRNA(Gly) + 2 L-Histidyl-tRNA(His) + 6 L-Isoleucyl-tRNA(Ile) + 14 L-Leucyl-tRNA(Leu) + 19 L-Lysine-tRNA (Lys) + 3 L-Methionyl-tRNA (Met) + 8 L-Phenylalanyl-tRNA(Phe) + 6 L-Prolyl-tRNA(Pro) + 16 L-Seryl-tRNA(Ser) + 10 L-Threonyl-tRNA(Thr) + 19 L-Valyl-tRNA(Val) + 9 L-Aspartyl-tRNA(Asp) + 16 L-Glutamyl-tRNA(Glu) → 634 H+ + 634 Phosphate + 317 ADP + 317 GDP + 3 tRNA(Tyr) + 6 tRNA(Ala) + 2 tRNA(Arg) + 6 tRNA(Asn) + 4 tRNA(Gln) + 9 tRNA(Gly) + 2 tRNA(His) + 6 tRNA(Ile) + 14 tRNA(Leu) + 19 tRNA(Lys) + 3 tRNA(Met) + 8 tRNA(Phe) + 6 tRNA(Pro) + 16 tRNA(Ser) + 10 tRNA(Thr) + 19 tRNA(Val) + 9 tRNA(Asp) + 16 tRNA (Glu) + AT250_GQ_6800282_peptide  (cytoplasm)

17817. r_AT250_GQ_6803480_peptide_translation
   558 H2O + 279 ATP + 279 GTP + L-Tyrosyl-tRNA(Tyr) + 20 L-Alanyl-tRNA(Ala) + 13 L-Arginyl-tRNA(Arg) + 9 L-Asparaginyl-tRNA(Asn) + 4 L-Glutaminyl-tRNA(Gln) + 6 Glycyl-tRNA(Gly) + 3 L-Histidyl-tRNA(His) + 3 L-Isoleucyl-tRNA(Ile) + 10 L-Leucyl-tRNA(Leu) + 10 L-Lysine-tRNA (Lys) + 3 L-Methionyl-tRNA (Met) + 2 L-Phenylalanyl-tRNA(Phe) + 6 L-Prolyl-tRNA(Pro) + 10 L-Seryl-tRNA(Ser) + 11 L-Threonyl-tRNA(Thr) + L-Tryptophanyl-tRNA(Trp) + 11 L-Valyl-tRNA(Val) + 9 L-Aspartyl-tRNA(Asp) + 7 L-Glutamyl-tRNA(Glu) → 558 H+ + 558 Phosphate + 279 ADP + 279 GDP + tRNA(Tyr) + 20 tRNA(Ala) + 13 tRNA(Arg) + 9 tRNA(Asn) + 4 tRNA(Gln) + 6 tRNA(Gly) + 3 tRNA(His) + 3 tRNA(Ile) + 10 tRNA(Leu) + 10 tRNA(Lys) + 3 tRNA(Met) + 2 tRNA(Phe) + 6 tRNA(Pro) + 10 tRNA(Ser) + 11 tRNA(Thr) + tRNA(Trp) + 11 tRNA(Val) + 9 tRNA(Asp) + 7 tRNA (Glu) + AT250_GQ_6803480_peptide  (cytoplasm)

17818. r_AT250_GQ_6803631_peptide_translation
   726 H2O + 363 ATP + 363 GTP + 2 L-Tyrosyl-tRNA(Tyr) + 11 L-Alanyl-tRNA(Ala) + 19 L-Arginyl-tRNA(Arg) + 10 L-Asparaginyl-tRNA(Asn) + 13 L-Glutaminyl-tRNA(Gln) + 12 Glycyl-tRNA(Gly) + 3 L-Histidyl-tRNA(His) + 5 L-Isoleucyl-tRNA(Ile) + 14 L-Leucyl-tRNA(Leu) + 21 L-Lysine-tRNA (Lys) + 4 L-Methionyl-tRNA (Met) + 7 L-Phenylalanyl-tRNA(Phe) + 7 L-Prolyl-tRNA(Pro) + 10 L-Seryl-tRNA(Ser) + 15 L-Threonyl-tRNA(Thr) + 8 L-Valyl-tRNA(Val) + 9 L-Aspartyl-tRNA(Asp) + 11 L-Glutamyl-tRNA(Glu) → 726 H+ + 726 Phosphate + 363 ADP + 363 GDP + 2 tRNA(Tyr) + 11 tRNA(Ala) + 19 tRNA(Arg) + 10 tRNA(Asn) + 13 tRNA(Gln) + 12 tRNA(Gly) + 3 tRNA(His) + 5 tRNA(Ile) + 14 tRNA(Leu) + 21 tRNA(Lys) + 4 tRNA(Met) + 7 tRNA(Phe) + 7 tRNA(Pro) + 10 tRNA(Ser) + 15 tRNA(Thr) + 8 tRNA(Val) + 9 tRNA(Asp) + 11 tRNA (Glu) + AT250_GQ_6803631_peptide  (cytoplasm)

17819. r_AT250_GQ_6804763_peptide_translation
   438 H2O + 219 ATP + 219 GTP + 2 L-Tyrosyl-tRNA(Tyr) + 3 L-Alanyl-tRNA(Ala) + 10 L-Arginyl-tRNA(Arg) + 7 L-Asparaginyl-tRNA(Asn) + 2 L-Cysteinyl-tRNA(Cys) + 2 L-Glutaminyl-tRNA(Gln) + Glycyl-tRNA(Gly) + 2 L-Histidyl-tRNA(His) + 10 L-Isoleucyl-tRNA(Ile) + 13 L-Leucyl-tRNA(Leu) + 9 L-Lysine-tRNA (Lys) + 4 L-Methionyl-tRNA (Met) + 6 L-Phenylalanyl-tRNA(Phe) + 3 L-Prolyl-tRNA(Pro) + 5 L-Seryl-tRNA(Ser) + 7 L-Threonyl-tRNA(Thr) + L-Tryptophanyl-tRNA(Trp) + 4 L-Valyl-tRNA(Val) + 6 L-Aspartyl-tRNA(Asp) + 12 L-Glutamyl-tRNA(Glu) → 438 H+ + 438 Phosphate + 219 ADP + 219 GDP + 2 tRNA(Tyr) + 3 tRNA(Ala) + 10 tRNA(Arg) + 7 tRNA(Asn) + 2 tRNA(Cys) + 2 tRNA(Gln) + tRNA(Gly) + 2 tRNA(His) + 10 tRNA(Ile) + 13 tRNA(Leu) + 9 tRNA(Lys) + 4 tRNA(Met) + 6 tRNA(Phe) + 3 tRNA(Pro) + 5 tRNA(Ser) + 7 tRNA(Thr) + tRNA(Trp) + 4 tRNA(Val) + 6 tRNA(Asp) + 12 tRNA (Glu) + AT250_GQ_6804763_peptide  (cytoplasm)

17820. r_AT250_GQ_6805098_peptide_translation
   2662 H2O + 1331 ATP + 1331 GTP + 16 L-Tyrosyl-tRNA(Tyr) + 51 L-Alanyl-tRNA(Ala) + 30 L-Arginyl-tRNA(Arg) + 23 L-Asparaginyl-tRNA(Asn) + 4 L-Cysteinyl-tRNA(Cys) + 26 L-Glutaminyl-tRNA(Gln) + 30 Glycyl-tRNA(Gly) + 13 L-Histidyl-tRNA(His) + 33 L-Isoleucyl-tRNA(Ile) + 73 L-Leucyl-tRNA(Leu) + 67 L-Lysine-tRNA (Lys) + 8 L-Methionyl-tRNA (Met) + 27 L-Phenylalanyl-tRNA(Phe) + 15 L-Prolyl-tRNA(Pro) + 57 L-Seryl-tRNA(Ser) + 29 L-Threonyl-tRNA(Thr) + 5 L-Tryptophanyl-tRNA(Trp) + 47 L-Valyl-tRNA(Val) + 38 L-Aspartyl-tRNA(Asp) + 73 L-Glutamyl-tRNA(Glu) → 2662 H+ + 2662 Phosphate + 1331 ADP + 1331 GDP + 16 tRNA(Tyr) + 51 tRNA(Ala) + 30 tRNA(Arg) + 23 tRNA(Asn) + 4 tRNA(Cys) + 26 tRNA(Gln) + 30 tRNA(Gly) + 13 tRNA(His) + 33 tRNA(Ile) + 73 tRNA(Leu) + 67 tRNA(Lys) + 8 tRNA(Met) + 27 tRNA(Phe) + 15 tRNA(Pro) + 57 tRNA(Ser) + 29 tRNA(Thr) + 5 tRNA(Trp) + 47 tRNA(Val) + 38 tRNA(Asp) + 73 tRNA (Glu) + AT250_GQ_6805098_peptide  (cytoplasm)

17821. r_PAS_FragB_0036_peptide_translation
   410 H2O + 205 ATP + 205 GTP + L-Tyrosyl-tRNA(Tyr) + 10 L-Alanyl-tRNA(Ala) + 13 L-Arginyl-tRNA(Arg) + 5 L-Asparaginyl-tRNA(Asn) + 4 L-Glutaminyl-tRNA(Gln) + 6 Glycyl-tRNA(Gly) + 3 L-Histidyl-tRNA(His) + 7 L-Isoleucyl-tRNA(Ile) + 6 L-Leucyl-tRNA(Leu) + 12 L-Lysine-tRNA (Lys) + 3 L-Methionyl-tRNA (Met) + 2 L-Phenylalanyl-tRNA(Phe) + 3 L-Prolyl-tRNA(Pro) + 4 L-Seryl-tRNA(Ser) + 6 L-Threonyl-tRNA(Thr) + 9 L-Valyl-tRNA(Val) + L-Aspartyl-tRNA(Asp) + 7 L-Glutamyl-tRNA(Glu) → 410 H+ + 410 Phosphate + 205 ADP + 205 GDP + tRNA(Tyr) + 10 tRNA(Ala) + 13 tRNA(Arg) + 5 tRNA(Asn) + 4 tRNA(Gln) + 6 tRNA(Gly) + 3 tRNA(His) + 7 tRNA(Ile) + 6 tRNA(Leu) + 12 tRNA(Lys) + 3 tRNA(Met) + 2 tRNA(Phe) + 3 tRNA(Pro) + 4 tRNA(Ser) + 6 tRNA(Thr) + 9 tRNA(Val) + tRNA(Asp) + 7 tRNA (Glu) + PAS_FragB_0036_peptide  (cytoplasm)

17822. r_PAS_FragD_0013_peptide_translation
   450 H2O + 225 ATP + 225 GTP + 8 L-Tyrosyl-tRNA(Tyr) + 2 L-Alanyl-tRNA(Ala) + 8 L-Arginyl-tRNA(Arg) + 3 L-Asparaginyl-tRNA(Asn) + 7 L-Glutaminyl-tRNA(Gln) + 7 Glycyl-tRNA(Gly) + 3 L-Histidyl-tRNA(His) + 7 L-Isoleucyl-tRNA(Ile) + 12 L-Leucyl-tRNA(Leu) + 10 L-Lysine-tRNA (Lys) + 2 L-Methionyl-tRNA (Met) + 4 L-Phenylalanyl-tRNA(Phe) + 6 L-Prolyl-tRNA(Pro) + 4 L-Seryl-tRNA(Ser) + 6 L-Threonyl-tRNA(Thr) + L-Tryptophanyl-tRNA(Trp) + 7 L-Valyl-tRNA(Val) + 4 L-Aspartyl-tRNA(Asp) + 11 L-Glutamyl-tRNA(Glu) → 450 H+ + 450 Phosphate + 225 ADP + 225 GDP + 8 tRNA(Tyr) + 2 tRNA(Ala) + 8 tRNA(Arg) + 3 tRNA(Asn) + 7 tRNA(Gln) + 7 tRNA(Gly) + 3 tRNA(His) + 7 tRNA(Ile) + 12 tRNA(Leu) + 10 tRNA(Lys) + 2 tRNA(Met) + 4 tRNA(Phe) + 6 tRNA(Pro) + 4 tRNA(Ser) + 6 tRNA(Thr) + tRNA(Trp) + 7 tRNA(Val) + 4 tRNA(Asp) + 11 tRNA (Glu) + PAS_FragD_0013_peptide  (cytoplasm)